One subsystem of SRR9206423.asm1 (Gibbons-Lab/2021_microbiome_course_data), a genome-scale metabolic model of an organism or community that the file does not name: 7 reactions and 4 genes.
The model file names no subsystems; reactions are grouped by the subsystem or pathway that their identifiers have in BiGG, VMH, KEGG or MetaCyc, so a group may be only a fragment of its pathway.

1. Benzoate CoA ligase, EC 6.2.1.25
   ATP + Benzoate + CoA + 4 H+ → AMP + Benzoyl-CoA + Diphosphate  (cytosol)
   Genes: k141_118_76

2. Benzoylsuccinyl-CoA thiolase
   CoA + 4 H+ + O-Succinylbenzoyl-CoA ⇌ Benzoyl-CoA + Succinyl-CoA  (cytosol)

3. Succinyl:benzoate CoA transferase
   Benzoate + 4 H+ + Succinyl-CoA ⇌ Benzoyl-CoA + Succinate  (cytosol)
   Genes: k141_72_79

4. Succinyl:4-hydroxybenzoate CoA transferase
   4-Hydroxybenzoate + Succinyl-CoA ⇌ 4 hydroxybenoyl CoA + Succinate  (cytosol)
   Genes: k141_72_79

5. 4-hydroxybenzoate--coenzyme A ligase, EC 6.2.1.27
   4-Hydroxybenzoate + ATP + CoA → 4 hydroxybenoyl CoA + AMP + Diphosphate  (cytosol)
   Genes: k141_118_76

6. Benzylsuccinate synthase, EC 4.1.99.11
   Fumarate + Toluene ⇌ Benzylsuccinate  (cytosol)
   Genes: k141_25_18

7. 2-[hydroxy(phenyl)methyl]-succinyl-CoA dehydrogenase
   (Hydroxymethylphenyl)succinyl-CoA + NAD+ ⇌ H+ + NADH + O-Succinylbenzoyl-CoA  (cytosol)
   Genes: k141_35_25

Genes: k141_118_76, k141_25_18, k141_35_25, k141_72_79

Subsystem: Aromatic Compound degradation